One subsystem of SGB_021 (petemeng/metagenomics-best-practices), a genome-scale metabolic model of an organism or community that the file does not name: 62 reactions and 5 genes.

reaction | equation | compartment | EC | gene rule | PMID
ATP:D-fructose 6-phosphotransferase | ATP + D-Fructose => H+ + ADP + D-fructose-6-phosphate | cytosol | 2.7.1.1, 2.7.1.2 | - | -
ATP:D-fructose-6-phosphate 1-phosphotransferase | ATP + D-fructose-6-phosphate => H+ + ADP + D-fructose-1,6-bisphosphate | cytosol | 2.7.1.11 | - | -
D-fructose-1,6-bisphosphate D-glyceraldehyde-3-phosphate-lyase (glycerone-phosphate-forming) | D-fructose-1,6-bisphosphate <=> Glycerone-phosphate + Glyceraldehyde3-phosphate | cytosol | 4.1.2.13 | SGB_021__k141_11252_5 or SGB_021__k141_18488_11 | -
Sedoheptulose 1,7-bisphosphate D-glyceraldehyde-3-phosphate-lyase | Sedoheptulose 1,7-bisphosphate <=> Glycerone-phosphate + D-Erythrose4-phosphate | cytosol | 4.1.2.13 | SGB_021__k141_11252_5 or SGB_021__k141_18488_11 | -
D-Fructose 1-phosphate D-glyceraldehyde-3-phosphate-lyase | D-fructose-1-phosphate <=> Glycerone-phosphate + D-Glyceraldehyde | cytosol | 4.1.2.13 | SGB_021__k141_11252_5 or SGB_021__k141_18488_11 | -
beta-D-fructose-1,6-bisphosphate D-glyceraldehyde-3-phosphate-lyase (glycerone-phosphate-forming) | 1,6-di-O-phosphonato-beta-D-fructofuranose <=> Glycerone-phosphate + Glyceraldehyde3-phosphate | cytosol | 4.1.2.13 | SGB_021__k141_11252_5 or SGB_021__k141_18488_11 | -
CTP:D-fructose-6-phosphate 1-phosphotransferase | CTP + D-fructose-6-phosphate => H+ + CDP + D-fructose-1,6-bisphosphate | cytosol | 2.7.1.11 | - | -
UTP:D-fructose-6-phosphate 1-phosphotransferase | UTP + D-fructose-6-phosphate => H+ + UDP + D-fructose-1,6-bisphosphate | cytosol | 2.7.1.11 | - | -
ITP:D-fructose-6-phosphate 1-phosphotransferase | ITP + D-fructose-6-phosphate => H+ + IDP + D-fructose-1,6-bisphosphate | cytosol | 2.7.1.11 | - | -
D-glucose-6-phosphate aldose-ketose-isomerase | D-glucose-6-phosphate <=> D-fructose-6-phosphate | cytosol | 5.3.1.9 | SGB_021__k141_41855_12 | -
beta-D-Glucose 6-phosphate ketol-isomerase | beta-D-Glucose 6-phosphate <=> D-fructose-6-phosphate | cytosol | 5.3.1.9 | SGB_021__k141_41855_12 | -
ITP:D-fructose 6-phosphotransferase | D-Fructose + ITP => H+ + IDP + D-fructose-6-phosphate | cytosol | 2.7.1.1, 2.7.1.2 | - | -
dATP:D-fructose 6-phosphotransferase | D-Fructose + dATP => H+ + D-fructose-6-phosphate + dADP | cytosol | 2.7.1.1, 2.7.1.2 | - | -
ATP:D-mannose 6-phosphotransferase | ATP + D-Mannose => H+ + ADP + D-mannose-6-phosphate | cytosol | 2.7.1.1, 2.7.1.2 | - | -
ITP:D-mannose 6-phosphotransferase | ITP + D-Mannose => H+ + IDP + D-mannose-6-phosphate | cytosol | 2.7.1.1, 2.7.1.2 | - | -
dATP:D-mannose 6-phosphotransferase | dATP + D-Mannose => H+ + dADP + D-mannose-6-phosphate | cytosol | 2.7.1.1, 2.7.1.2 | - | -
ATP:beta-D-glucose 6-phosphotransferase | ATP + beta-D-Glucose => H+ + ADP + beta-D-Glucose 6-phosphate | cytosol | 2.7.1.1, 2.7.1.2 | - | -
alpha-D-Glucose 6-phosphate ketol-isomerase | D-glucose-6-phosphate <=> beta-D-Glucose 6-phosphate | cytosol | 5.3.1.9 | SGB_021__k141_41855_12 | -
ATP:Sedoheptulose 7-phosphate 1-phosphotransferase | ATP + Sedoheptulose7-phosphate => H+ + ADP + Sedoheptulose 1,7-bisphosphate | cytosol | 2.7.1.11 | - | -
CTP:Sedoheptulose 7-phosphate 1-phosphotransferase | CTP + Sedoheptulose7-phosphate => H+ + CDP + Sedoheptulose 1,7-bisphosphate | cytosol | 2.7.1.11 | - | -
UTP:Sedoheptulose 7-phosphate 1-phosphotransferase | UTP + Sedoheptulose7-phosphate => H+ + UDP + Sedoheptulose 1,7-bisphosphate | cytosol | 2.7.1.11 | - | -
ITP:Sedoheptulose 7-phosphate 1-phosphotransferase | ITP + Sedoheptulose7-phosphate => H+ + IDP + Sedoheptulose 1,7-bisphosphate | cytosol | 2.7.1.11 | - | -
ATP:D-glucosamine 6-phosphotransferase | ATP + GLUM => H+ + ADP + D-Glucosamine phosphate | cytosol | 2.7.1.1, 2.7.1.2 | - | -
ITP:D-glucosamine 6-phosphotransferase | ITP + GLUM => H+ + IDP + D-Glucosamine phosphate | cytosol | 2.7.1.1, 2.7.1.2 | - | -
dATP:D-glucosamine 6-phosphotransferase | dATP + GLUM => H+ + D-Glucosamine phosphate + dADP | cytosol | 2.7.1.1, 2.7.1.2 | - | -
ATP:D-hexose 6-phosphotransferase | ATP + D-Hexose => ADP + D-Hexose 6-phosphate | cytosol | 2.7.1.1, 2.7.1.2 | - | -
ITP:D-hexose 6-phosphotransferase | ITP + D-Hexose => IDP + D-Hexose 6-phosphate | cytosol | 2.7.1.1, 2.7.1.2 | - | -
dATP:D-hexose 6-phosphotransferase | dATP + D-Hexose => dADP + D-Hexose 6-phosphate | cytosol | 2.7.1.1, 2.7.1.2 | - | -
ATP:D-hexose 6-phosphotransferase | ATP + Sorbitol => H+ + ADP + Sorbitol 6-phosphate | cytosol | 2.7.1.1, 2.7.1.2 | - | -
ITP:D-hexose 6-phosphotransferase | ITP + Sorbitol => H+ + IDP + Sorbitol 6-phosphate | cytosol | 2.7.1.1, 2.7.1.2 | - | -
dATP:D-hexose 6-phosphotransferase | Sorbitol + dATP => H+ + dADP + Sorbitol 6-phosphate | cytosol | 2.7.1.1, 2.7.1.2 | - | -
ATP:D-tagatose-6-phosphate 1-phosphotransferase | ATP + D-Tagatose 6-phosphate => H+ + ADP + D-Tagatose 1,6-biphosphate | cytosol | 2.7.1.11 | - | -
CTP:D-Tagatose 6-phosphate 1-phosphotransferase | CTP + D-Tagatose 6-phosphate => H+ + CDP + D-Tagatose 1,6-biphosphate | cytosol | 2.7.1.11 | - | -
UTP:D-Tagatose 6-phosphate 1-phosphotransferase | UTP + D-Tagatose 6-phosphate => H+ + UDP + D-Tagatose 1,6-biphosphate | cytosol | 2.7.1.11 | - | -
ITP:D-Tagatose 6-phosphate 1-phosphotransferase | ITP + D-Tagatose 6-phosphate => H+ + IDP + D-Tagatose 1,6-biphosphate | cytosol | 2.7.1.11 | - | -
D-glucose transport in via proton symport | D-Glucose [extracellular space] + H+ [extracellular space] => H+ [cytosol] + D-Glucose [cytosol] | several | - | SGB_021__k141_27429_6 or SGB_021__k141_41722_10 | -
ATP:D-glucose 6-phosphotransferase | D-Glucose + ATP => H+ + ADP + D-glucose-6-phosphate | cytosol | 2.7.1.1, 2.7.1.2 | - | -
ITP:D-glucose 6-phosphotransferase | D-Glucose + ITP => H+ + D-glucose-6-phosphate + IDP | cytosol | 2.7.1.1, 2.7.1.2 | - | -
dATP:D-glucose 6-phosphotransferase | D-Glucose + dATP => H+ + D-glucose-6-phosphate + dADP | cytosol | 2.7.1.1, 2.7.1.2 | - | -
ITP:D-glucose 6-phosphotransferase | ITP + ALPHA-D-GLUCOSE => H+ + IDP + 6-O-phosphonato-alpha-D-glucopyranose | cytosol | 2.7.1.1, 2.7.1.2 | - | -
alpha-D-Glucose 6-phosphate ketol-isomerase | 6-O-phosphonato-alpha-D-glucopyranose <=> 6-O-phosphonato-beta-D-fructofuranose | cytosol | 5.3.1.9 | SGB_021__k141_41855_12 | -
CTP:D-fructose-6-phosphate 1-phosphotransferase | CTP + 6-O-phosphonato-beta-D-fructofuranose => H+ + CDP + 1,6-di-O-phosphonato-beta-D-fructofuranose | cytosol | 2.7.1.11 | - | -
UTP:D-fructose-6-phosphate 1-phosphotransferase | UTP + 6-O-phosphonato-beta-D-fructofuranose => H+ + UDP + 1,6-di-O-phosphonato-beta-D-fructofuranose | cytosol | 2.7.1.11 | - | -
ITP:D-fructose-6-phosphate 1-phosphotransferase | ITP + 6-O-phosphonato-beta-D-fructofuranose => H+ + IDP + 1,6-di-O-phosphonato-beta-D-fructofuranose | cytosol | 2.7.1.11 | - | -
ATP:D-fructose-6-phosphate 1-phosphotransferase | ATP + 6-O-phosphonato-beta-D-fructofuranose => H+ + ADP + 1,6-di-O-phosphonato-beta-D-fructofuranose | cytosol | 2.7.1.11 | - | -
ITP:D-glucose 6-phosphotransferase | ITP + beta-D-Glucose => H+ + IDP + beta-D-Glucose 6-phosphate | cytosol | 2.7.1.1, 2.7.1.2 | - | -
ATP:D-fructose 6-phosphotransferase | ATP + D-Fructose => H+ + ADP + 6-O-phosphonato-beta-D-fructofuranose | cytosol | 2.7.1.1, 2.7.1.2 | - | -
ITP:D-fructose 6-phosphotransferase | D-Fructose + ITP => H+ + IDP + 6-O-phosphonato-beta-D-fructofuranose | cytosol | 2.7.1.1, 2.7.1.2 | - | -
dATP:D-glucose 6-phosphotransferase | dATP + ALPHA-D-GLUCOSE => H+ + dADP + 6-O-phosphonato-alpha-D-glucopyranose | cytosol | 2.7.1.1, 2.7.1.2 | - | -
dATP:D-glucose 6-phosphotransferase | dATP + beta-D-Glucose => H+ + dADP + beta-D-Glucose 6-phosphate | cytosol | 2.7.1.1, 2.7.1.2 | - | -
dATP:D-fructose 6-phosphotransferase | D-Fructose + dATP => H+ + dADP + 6-O-phosphonato-beta-D-fructofuranose | cytosol | 2.7.1.1, 2.7.1.2 | - | -
ATP:D-mannose 6-phosphotransferase | ATP + ALPHA-D-MANNOSE => H+ + ADP + D-mannose-6-phosphate | cytosol | 2.7.1.1, 2.7.1.2 | - | -
ATP:D-mannose 6-phosphotransferase | ATP + beta-D-Mannose => H+ + ADP + D-mannose-6-phosphate | cytosol | 2.7.1.1, 2.7.1.2 | - | -
ITP:D-mannose 6-phosphotransferase | ITP + ALPHA-D-MANNOSE => H+ + IDP + D-mannose-6-phosphate | cytosol | 2.7.1.1, 2.7.1.2 | - | -
ITP:D-mannose 6-phosphotransferase | ITP + beta-D-Mannose => H+ + IDP + D-mannose-6-phosphate | cytosol | 2.7.1.1, 2.7.1.2 | - | -
dATP:D-mannose 6-phosphotransferase | dATP + ALPHA-D-MANNOSE => H+ + dADP + D-mannose-6-phosphate | cytosol | 2.7.1.1, 2.7.1.2 | - | -
dATP:D-mannose 6-phosphotransferase | dATP + beta-D-Mannose => H+ + dADP + D-mannose-6-phosphate | cytosol | 2.7.1.1, 2.7.1.2 | - | -
ATP:alpha-D-glucose 6-phosphotransferase | ATP + ALPHA-D-GLUCOSE => H+ + ADP + 6-O-phosphonato-alpha-D-glucopyranose | cytosol | 2.7.1.1, 2.7.1.2 | - | -
ATP:D-glucosamine 6-phosphotransferase | ATP + beta-D-Glucosamine => H+ + ADP + D-Glucosamine phosphate | cytosol | 2.7.1.1, 2.7.1.2 | - | -
ITP:D-glucosamine 6-phosphotransferase | ITP + beta-D-Glucosamine => H+ + IDP + D-Glucosamine phosphate | cytosol | 2.7.1.1, 2.7.1.2 | - | -
dATP:D-glucosamine 6-phosphotransferase | dATP + beta-D-Glucosamine => H+ + D-Glucosamine phosphate + dADP | cytosol | 2.7.1.1, 2.7.1.2 | - | -
ATP:D-fructose 6-phosphotransferase | ATP + FRUCTOSE => H+ + ADP + 6-O-phosphonato-beta-D-fructofuranose | cytosol | 2.7.1.1, 2.7.1.2 | - | -

Genes: SGB_021__k141_41855_12, SGB_021__k141_11252_5, SGB_021__k141_18488_11, SGB_021__k141_27429_6, SGB_021__k141_41722_10

Subsystem: 1,3-propanediol biosynthesis (engineered)